One subsystem of AGORA2 Helicobacter pylori Hp P 62, a genome-scale metabolic model of Helicobacter pylori Hp P 62, version 2.01: 10 reactions and 12 genes.
Reactions are grouped by the subsystem they have in other AGORA2 strains.

reaction | equation | compartment | EC | gene rule | PMID
5-Hydroxyisourate amidohydrolase | 5-Hydroxyisourate + Water <=> 5-Hydroxy-2-oxo-4-ureido-2,5-dihydro-1H-imidazole-5-carboxylate + proton | cytoplasm | - | AYS71_RS01345 or WP_000924922.1 or AYS71_RS03250 or WP_000406658.1 | -
Purine nucleoside:orthophosphate ribosyltransferase | Nebularine + hydrogenphosphate <=> Purine + alpha-D-Ribose 1-phosphate | cytoplasm | - | WP_000922996.1 or WP_000725443.1 or WP_000187720.1 | -
Purine-Nucleoside Phosphorylase (Guanosine) | Guanosine + hydrogenphosphate <=> Guanine + alpha-D-Ribose 1-phosphate | cytoplasm | 2.4.2.1, 2.4.2.15 | AYS71_RS05805 or WP_000922996.1 or WP_000725443.1 or WP_000187720.1 or WP_000404069.1 | -
Purine-Nucleoside Phosphorylase (Deoxyguanosine) | Deoxyguanosine + hydrogenphosphate <=> 2-Deoxy-D-ribose 1-phosphate + Guanine | cytoplasm | 2.4.2.1, 2.4.2.4 | AYS71_RS05805 or WP_000187720.1 or WP_000725443.1 or WP_000922996.1 | -
Purine-Nucleoside Phosphorylase (Deoxyadenosine) | 2-deoxyadenosine + hydrogenphosphate <=> 2-Deoxy-D-ribose 1-phosphate + Adenine | cytoplasm | 2.4.2.1 | AYS71_RS05805 or WP_000922996.1 or WP_000725443.1 or WP_000187720.1 | -
Purine-Nucleoside Phosphorylase (Deoxyinosine) | Deoxyinosine + hydrogenphosphate <=> 2-Deoxy-D-ribose 1-phosphate + Hypoxanthine | cytoplasm | 2.4.2.1, 2.4.2.4 | AYS71_RS05805 or WP_000725443.1 or WP_000187720.1 or WP_000922996.1 | -
Purine-Nucleoside Phosphorylase (Inosine) | Inosine + hydrogenphosphate <=> Hypoxanthine + alpha-D-Ribose 1-phosphate | cytoplasm | 2.4.2.1, 2.4.2.15 | AYS71_RS05805 or WP_000922996.1 or WP_000725443.1 or WP_000187720.1 or WP_000404069.1 | -
5-Ureido-4-imidazole carboxylate hydrolase | 5-Ureido-4-imidazole carboxylate + Water + 2 proton <=> 4-Amino-5-imidazolecarboxylic acid + Carbon dioxide + Ammonium | cytoplasm | - | WP_000827162.1 or AYS71_RS00285 | -
Ureidoglycine aminohydrolase | Water + Ureidoglycine <=> Ammonium + (-)-Ureidoglycolate | cytoplasm | 3.5.3.26 | AYS71_RS00285 or WP_000827162.1 | -
Xanthine phosphoribosyltransferase, reversible | Diphosphate + Xanthosine 5-phosphate <=> 5-Phospho-alpha-D-ribose 1-diphosphate + Xanthine | cytoplasm | 2.4.2.22, 2.4.2.8 | AYS71_RS03990 | -

Genes: AYS71_RS01345, WP_000924922.1, AYS71_RS03250, WP_000406658.1, WP_000922996.1, WP_000725443.1, WP_000187720.1, AYS71_RS05805, WP_000404069.1, WP_000827162.1, AYS71_RS00285, AYS71_RS03990

Subsystem: Purine catabolism